AGORA 1.03 Prevotella shahii JCM 12083: Tyrosine metabolism
Organism: Prevotella shahii JCM 12083
3 reactions and 5 genes.

- Nicotinamide adenine dinucleotide + Prephenate → 3-(4-hydroxyphenyl)pyruvate + carbon dioxide + Nicotinamide adenine dinucleotide - reduced in the cytosol. prephenate dehydrogenase (EC 1.3.1.12), encoded by g.242275.CDS.2959.
- 2-Oxoglutarate + L-tyrosine ⇌ 3-(4-hydroxyphenyl)pyruvate + L-glutamate(1-) in the cytosol. Tyrosine Transaminase (EC 2.6.1.1, 2.6.1.5, 2.6.1.57), encoded by (g.242275.CDS.1234 or g.242275.CDS.1217 or g.242275.CDS.832 or g.242275.CDS.2145) or g.242275.CDS.2145.
- Nicotinamide adenine dinucleotide phosphate + Prephenate → 3-(4-hydroxyphenyl)pyruvate + carbon dioxide + Nicotinamide adenine dinucleotide phosphate - reduced in the cytosol. PrephenateNADP+ oxidoreductase(decarboxylating) (EC 1.3.1.13), encoded by g.242275.CDS.2959.

Genes: g.242275.CDS.2959, g.242275.CDS.1234, g.242275.CDS.1217, g.242275.CDS.832, g.242275.CDS.2145